Reactions with no subsystem in Komagataella phaffii GS115 (part 14 of 129)
Subsystem of modelPP_Glucoseoxidase (edkerk/pcSecYeastSpecies), a genome-scale metabolic model of Komagataella phaffii GS115. It holds 18094 reactions and 849 genes.

2304. PAS_chr3_0467_GPI_G6_M8_COPII_GPI_ERGL1C_sec_Sec12p_Sar1p_Shl23p_Lst1p_Emp24p_Erp1p_Erp2p_Erv25p_Bos1p_Bet1p_complex Pre budding complex forming for GPI-anchored proteins (PAS_chr3_0467_COPII_GPI_ERGL1C_sec_Sec12p_Sar1p_Shl23p_Lst1p_Emp24p_Erp1p_Erp2p_Erv25p_Bos1p_Bet1p_complex)
   H2O + GTP + PAS_chr3_0467_GPI_G6_M8 => Phosphate + H+ + GDP + PAS_chr3_0467_GPI_G6_M8_GPI_G1_COP  (endoplasmic reticulum)

2305. PAS chr3 0467 GPI G6 M9 ERAD misfold sec Kar2p complex (PAS_chr3_0467_misfold_ERAD_sec_Kar2p_complex)
   13 ATP + 13 H2O + PAS_chr3_0467_GPI_G6_M9 => 13 ADP + 13 Phosphate + 13 H+ + PAS_chr3_0467_GPI_G6_M9_misf  (endoplasmic reticulum)

2306. PAS chr3 0467 GPI G6 M9 ERAD2B (PAS_chr3_0467_ERAD2B)
   PAS_chr3_0467_GPI_G6_M9_misf => PAS_chr3_0467_GPI_G6_M9_misf_G1  (endoplasmic reticulum)

2307. PAS_chr3_0467_GPI_G6_M9_ER demanosylation_s_ERAD3A_sec_Mns1p_complex (PAS_chr3_0467_ERAD3A_sec_Mns1p_complex)
   H2O + PAS_chr3_0467_GPI_G6_M9_misf_G1 => D-Mannose + PAS_chr3_0467_GPI_G6_M9_misf_G2  (endoplasmic reticulum)

2308. PAS_chr3_0467_GPI_G6_M9_ERNG_FL_NG_Htm1p_Pdi1P complex ER demanosylation (PAS_chr3_0467_ERAD4A_sec_Mnl1p_Pdi1p_complex)
   H2O + PAS_chr3_0467_GPI_G6_M9_misf_G2 => D-Mannose + PAS_chr3_0467_GPI_G6_M9_misf_G3  (endoplasmic reticulum)

2309. PAS chr3 0467 GPI G6 M9 GPImisfoldII (PAS_chr3_0467_ERAD5A)
   H2O + PAS_chr3_0467_GPI_G6_M9_misf_G3 => 6-O-2-O-alpha-D-mannosyl-(1-2)-{alpha-D-mannosyl-2-O-((2-aminoethyl)phosphoryl)-(1-2)-alpha-D-mannosyl-(1-6)-2-O-((2-aminoethyl)phosphoryl)-alpha-D-mannosyl-(1-4)-alpha-D-glucosaminyl}-O-inositol-P-ceramide C (C26) + PAS_chr3_0467_GPI_G6_M9_misf_G4  (endoplasmic reticulum)

2310. PAS_chr3_1236_GPI_GPI transfer using sugar and lipid dispatched from misfolded GPI protein_GPIR_complex (PAS_chr3_1236_GPIRIB_sec_GPIR_complex)
   6-O-2-O-alpha-D-mannosyl-(1-2)-{alpha-D-mannosyl-2-O-((2-aminoethyl)phosphoryl)-(1-2)-alpha-D-mannosyl-(1-6)-2-O-((2-aminoethyl)phosphoryl)-alpha-D-mannosyl-(1-4)-alpha-D-glucosaminyl}-O-inositol-P-ceramide C (C26) + PAS_chr3_1236 => H2O + PAS_chr3_1236_GPI_G6  (endoplasmic reticulum)

2311. PAS chr3 1236 GPI G6 ERAD misfold sec Kar2p complex (PAS_chr3_1236_misfold_ERAD_sec_Kar2p_complex)
   5 ATP + 5 H2O + PAS_chr3_1236_GPI_G6 => 5 ADP + 5 Phosphate + 5 H+ + PAS_chr3_1236_GPI_G6_misf  (endoplasmic reticulum)

2312. PAS chr3 1236 GPI G6 ERAD2B (PAS_chr3_1236_ERAD2B)
   PAS_chr3_1236_GPI_G6_misf => PAS_chr3_1236_GPI_G6_misf_G1  (endoplasmic reticulum)

2313. PAS_chr3_1236_GPI_G6_ER no real function3 (PAS_chr3_1236_ERAD3B)
   PAS_chr3_1236_GPI_G6_misf_G1 => PAS_chr3_1236_GPI_G6_misf_G2  (endoplasmic reticulum)

2314. PAS_chr3_1236_GPI_G6_ER no real function4 (PAS_chr3_1236_ERAD4B)
   PAS_chr3_1236_GPI_G6_misf_G2 => PAS_chr3_1236_GPI_G6_misf_G3  (endoplasmic reticulum)

2315. PAS chr3 1236 GPI G6 GPImisfoldII (PAS_chr3_1236_ERAD5A)
   H2O + PAS_chr3_1236_GPI_G6_misf_G3 => 6-O-2-O-alpha-D-mannosyl-(1-2)-{alpha-D-mannosyl-2-O-((2-aminoethyl)phosphoryl)-(1-2)-alpha-D-mannosyl-(1-6)-2-O-((2-aminoethyl)phosphoryl)-alpha-D-mannosyl-(1-4)-alpha-D-glucosaminyl}-O-inositol-P-ceramide C (C26) + PAS_chr3_1236_GPI_G6_misf_G4  (endoplasmic reticulum)

2316. PAS_chr4_0153_GPI_GPI transfer using sugar and lipid dispatched from misfolded GPI protein_GPIR_complex (PAS_chr4_0153_GPIRIB_sec_GPIR_complex)
   6-O-2-O-alpha-D-mannosyl-(1-2)-{alpha-D-mannosyl-2-O-((2-aminoethyl)phosphoryl)-(1-2)-alpha-D-mannosyl-(1-6)-2-O-((2-aminoethyl)phosphoryl)-alpha-D-mannosyl-(1-4)-alpha-D-glucosaminyl}-O-inositol-P-ceramide C (C26) + PAS_chr4_0153 => H2O + PAS_chr4_0153_GPI_G6  (endoplasmic reticulum)

2317. PAS_chr4_0153_GPI_G6_ERNG_NG_OSTC_complex ER N-glycosylation (PAS_chr4_0153_ERNG_NG_sec_OSTC_complex)
   5 (Glc)3(GlcNAc)2(Man)9(PP-Dol)1 + PAS_chr4_0153_GPI_G6 => 5 Dolichyl phosphate + PAS_chr4_0153_GPI_G6_G3M9  (endoplasmic reticulum)

2318. PAS_chr4_0153_GPI_G6_ERNG_FLI_NG_Cwh41p_complex ER Glycan trimming I (PAS_chr4_0153_ERNG_FLI_NG_sec_Cwh41p_complex)
   5 H2O + PAS_chr4_0153_GPI_G6_G3M9 => 5 D-Glucose + PAS_chr4_0153_GPI_G6_G2M9  (endoplasmic reticulum)

2319. PAS_chr4_0153_GPI_G6_ERNG_FLII_NG_Rot2p_complex ER Glycan trimming II (PAS_chr4_0153_ERNG_FLII_NG_sec_Rot2p_complex)
   5 H2O + PAS_chr4_0153_GPI_G6_G2M9 => 5 D-Glucose + PAS_chr4_0153_GPI_G6_G1M9  (endoplasmic reticulum)

2320. PAS_chr4_0153_GPI_G6_ERNG_FLIII_NG_Rot2p_complex ER Glycan trimming III (PAS_chr4_0153_ERNG_FLIII_NG_sec_Rot2p_complex)
   5 H2O + PAS_chr4_0153_GPI_G6_G1M9 => 5 D-Glucose + PAS_chr4_0153_GPI_G6_M9  (endoplasmic reticulum)

2321. PAS_chr4_0153_GPI_G6_ERNG_FLIV_NG_Mns1p_complex ER demanosylation I (PAS_chr4_0153_ERNG_FLIV_NG_sec_Mns1p_complex)
   5 H2O + PAS_chr4_0153_GPI_G6_M9 => 5 D-Mannose + PAS_chr4_0153_GPI_G6_M8  (endoplasmic reticulum)

2322. PAS_chr4_0153_GPI_G6_M8_COPII_GPI_ERGL1C_sec_Sec12p_Sar1p_Sec23p_Sec24p_Emp24p_Erp1p_Erp2p_Erv25p_Bos1p_Bet1p_complex Pre budding complex forming for GPI-anchored proteins (PAS_chr4_0153_COPII_GPI_ERGL1C_sec_Sec12p_Sar1p_Sec23p_Sec24p_Emp24p_Erp1p_Erp2p_Erv25p_Bos1p_Bet1p_complex)
   H2O + GTP + PAS_chr4_0153_GPI_G6_M8 => Phosphate + H+ + GDP + PAS_chr4_0153_GPI_G6_M8_GPI_G1_COP  (endoplasmic reticulum)

2323. PAS_chr4_0153_GPI_G6_M8_COPII_GPI_ERGL1C_sec_Sec12p_Sar1p_Shl23p_Lst1p_Emp24p_Erp1p_Erp2p_Erv25p_Bos1p_Bet1p_complex Pre budding complex forming for GPI-anchored proteins (PAS_chr4_0153_COPII_GPI_ERGL1C_sec_Sec12p_Sar1p_Shl23p_Lst1p_Emp24p_Erp1p_Erp2p_Erv25p_Bos1p_Bet1p_complex)
   H2O + GTP + PAS_chr4_0153_GPI_G6_M8 => Phosphate + H+ + GDP + PAS_chr4_0153_GPI_G6_M8_GPI_G1_COP  (endoplasmic reticulum)

2324. PAS chr4 0153 GPI G6 M9 ERAD misfold sec Kar2p complex (PAS_chr4_0153_misfold_ERAD_sec_Kar2p_complex)
   16 ATP + 16 H2O + PAS_chr4_0153_GPI_G6_M9 => 16 ADP + 16 Phosphate + 16 H+ + PAS_chr4_0153_GPI_G6_M9_misf  (endoplasmic reticulum)

2325. PAS chr4 0153 GPI G6 M9 ERAD2B (PAS_chr4_0153_ERAD2B)
   PAS_chr4_0153_GPI_G6_M9_misf => PAS_chr4_0153_GPI_G6_M9_misf_G1  (endoplasmic reticulum)

2326. PAS_chr4_0153_GPI_G6_M9_ER demanosylation_s_ERAD3A_sec_Mns1p_complex (PAS_chr4_0153_ERAD3A_sec_Mns1p_complex)
   5 H2O + PAS_chr4_0153_GPI_G6_M9_misf_G1 => 5 D-Mannose + PAS_chr4_0153_GPI_G6_M9_misf_G2  (endoplasmic reticulum)

2327. PAS_chr4_0153_GPI_G6_M9_ERNG_FL_NG_Htm1p_Pdi1P complex ER demanosylation (PAS_chr4_0153_ERAD4A_sec_Mnl1p_Pdi1p_complex)
   5 H2O + PAS_chr4_0153_GPI_G6_M9_misf_G2 => 5 D-Mannose + PAS_chr4_0153_GPI_G6_M9_misf_G3  (endoplasmic reticulum)

2328. PAS chr4 0153 GPI G6 M9 GPImisfoldII (PAS_chr4_0153_ERAD5A)
   H2O + PAS_chr4_0153_GPI_G6_M9_misf_G3 => 6-O-2-O-alpha-D-mannosyl-(1-2)-{alpha-D-mannosyl-2-O-((2-aminoethyl)phosphoryl)-(1-2)-alpha-D-mannosyl-(1-6)-2-O-((2-aminoethyl)phosphoryl)-alpha-D-mannosyl-(1-4)-alpha-D-glucosaminyl}-O-inositol-P-ceramide C (C26) + PAS_chr4_0153_GPI_G6_M9_misf_G4  (endoplasmic reticulum)

2329. PAS_chr4_0610_GPI_GPI transfer using sugar and lipid dispatched from misfolded GPI protein_GPIR_complex (PAS_chr4_0610_GPIRIB_sec_GPIR_complex)
   6-O-2-O-alpha-D-mannosyl-(1-2)-{alpha-D-mannosyl-2-O-((2-aminoethyl)phosphoryl)-(1-2)-alpha-D-mannosyl-(1-6)-2-O-((2-aminoethyl)phosphoryl)-alpha-D-mannosyl-(1-4)-alpha-D-glucosaminyl}-O-inositol-P-ceramide C (C26) + PAS_chr4_0610 => H2O + PAS_chr4_0610_GPI_G6  (endoplasmic reticulum)

2330. PAS chr4 0610 GPI G6 ERAD misfold sec Kar2p complex (PAS_chr4_0610_misfold_ERAD_sec_Kar2p_complex)
   8 ATP + 8 H2O + PAS_chr4_0610_GPI_G6 => 8 ADP + 8 Phosphate + 8 H+ + PAS_chr4_0610_GPI_G6_misf  (endoplasmic reticulum)

2331. PAS chr4 0610 GPI G6 ERAD2B (PAS_chr4_0610_ERAD2B)
   PAS_chr4_0610_GPI_G6_misf => PAS_chr4_0610_GPI_G6_misf_G1  (endoplasmic reticulum)

2332. PAS_chr4_0610_GPI_G6_ER no real function3 (PAS_chr4_0610_ERAD3B)
   PAS_chr4_0610_GPI_G6_misf_G1 => PAS_chr4_0610_GPI_G6_misf_G2  (endoplasmic reticulum)

2333. PAS_chr4_0610_GPI_G6_ER no real function4 (PAS_chr4_0610_ERAD4B)
   PAS_chr4_0610_GPI_G6_misf_G2 => PAS_chr4_0610_GPI_G6_misf_G3  (endoplasmic reticulum)

2334. PAS chr4 0610 GPI G6 GPImisfoldII (PAS_chr4_0610_ERAD5A)
   H2O + PAS_chr4_0610_GPI_G6_misf_G3 => 6-O-2-O-alpha-D-mannosyl-(1-2)-{alpha-D-mannosyl-2-O-((2-aminoethyl)phosphoryl)-(1-2)-alpha-D-mannosyl-(1-6)-2-O-((2-aminoethyl)phosphoryl)-alpha-D-mannosyl-(1-4)-alpha-D-glucosaminyl}-O-inositol-P-ceramide C (C26) + PAS_chr4_0610_GPI_G6_misf_G4  (endoplasmic reticulum)

2335. PAS_chr4_0953_GPI_GPI transfer using sugar and lipid dispatched from misfolded GPI protein_GPIR_complex (PAS_chr4_0953_GPIRIB_sec_GPIR_complex)
   6-O-2-O-alpha-D-mannosyl-(1-2)-{alpha-D-mannosyl-2-O-((2-aminoethyl)phosphoryl)-(1-2)-alpha-D-mannosyl-(1-6)-2-O-((2-aminoethyl)phosphoryl)-alpha-D-mannosyl-(1-4)-alpha-D-glucosaminyl}-O-inositol-P-ceramide C (C26) + PAS_chr4_0953 => H2O + PAS_chr4_0953_GPI_G6  (endoplasmic reticulum)

2336. PAS chr4 0953 GPI G6 ERAD misfold sec Kar2p complex (PAS_chr4_0953_misfold_ERAD_sec_Kar2p_complex)
   3 ATP + 3 H2O + PAS_chr4_0953_GPI_G6 => 3 ADP + 3 Phosphate + 3 H+ + PAS_chr4_0953_GPI_G6_misf  (endoplasmic reticulum)

2337. PAS chr4 0953 GPI G6 ERAD2B (PAS_chr4_0953_ERAD2B)
   PAS_chr4_0953_GPI_G6_misf => PAS_chr4_0953_GPI_G6_misf_G1  (endoplasmic reticulum)

2338. PAS_chr4_0953_GPI_G6_ER no real function3 (PAS_chr4_0953_ERAD3B)
   PAS_chr4_0953_GPI_G6_misf_G1 => PAS_chr4_0953_GPI_G6_misf_G2  (endoplasmic reticulum)

2339. PAS_chr4_0953_GPI_G6_ER no real function4 (PAS_chr4_0953_ERAD4B)
   PAS_chr4_0953_GPI_G6_misf_G2 => PAS_chr4_0953_GPI_G6_misf_G3  (endoplasmic reticulum)

2340. PAS chr4 0953 GPI G6 GPImisfoldII (PAS_chr4_0953_ERAD5A)
   H2O + PAS_chr4_0953_GPI_G6_misf_G3 => 6-O-2-O-alpha-D-mannosyl-(1-2)-{alpha-D-mannosyl-2-O-((2-aminoethyl)phosphoryl)-(1-2)-alpha-D-mannosyl-(1-6)-2-O-((2-aminoethyl)phosphoryl)-alpha-D-mannosyl-(1-4)-alpha-D-glucosaminyl}-O-inositol-P-ceramide C (C26) + PAS_chr4_0953_GPI_G6_misf_G4  (endoplasmic reticulum)

2341. PAS_chr1-1_0437_GPI_GPI transfer using sugar and lipid dispatched from misfolded GPI protein_GPIR_complex (PAS_chr1-1_0437_GPIRIB_sec_GPIR_complex)
   6-O-2-O-alpha-D-mannosyl-(1-2)-{alpha-D-mannosyl-2-O-((2-aminoethyl)phosphoryl)-(1-2)-alpha-D-mannosyl-(1-6)-2-O-((2-aminoethyl)phosphoryl)-alpha-D-mannosyl-(1-4)-alpha-D-glucosaminyl}-O-inositol-P-ceramide C (C26) + PAS_chr1-1_0437 => H2O + PAS_chr1-1_0437_GPI_G6  (endoplasmic reticulum)

2342. PAS chr1-1 0437 GPI G6 ERAD misfold sec Kar2p complex (PAS_chr1-1_0437_misfold_ERAD_sec_Kar2p_complex)
   6 ATP + 6 H2O + PAS_chr1-1_0437_GPI_G6 => 6 ADP + 6 Phosphate + 6 H+ + PAS_chr1-1_0437_GPI_G6_misf  (endoplasmic reticulum)

2343. PAS chr1-1 0437 GPI G6 ERAD2B (PAS_chr1-1_0437_ERAD2B)
   PAS_chr1-1_0437_GPI_G6_misf => PAS_chr1-1_0437_GPI_G6_misf_G1  (endoplasmic reticulum)

2344. PAS_chr1-1_0437_GPI_G6_ER no real function3 (PAS_chr1-1_0437_ERAD3B)
   PAS_chr1-1_0437_GPI_G6_misf_G1 => PAS_chr1-1_0437_GPI_G6_misf_G2  (endoplasmic reticulum)

2345. PAS_chr1-1_0437_GPI_G6_ER no real function4 (PAS_chr1-1_0437_ERAD4B)
   PAS_chr1-1_0437_GPI_G6_misf_G2 => PAS_chr1-1_0437_GPI_G6_misf_G3  (endoplasmic reticulum)

2346. PAS chr1-1 0437 GPI G6 GPImisfoldII (PAS_chr1-1_0437_ERAD5A)
   H2O + PAS_chr1-1_0437_GPI_G6_misf_G3 => 6-O-2-O-alpha-D-mannosyl-(1-2)-{alpha-D-mannosyl-2-O-((2-aminoethyl)phosphoryl)-(1-2)-alpha-D-mannosyl-(1-6)-2-O-((2-aminoethyl)phosphoryl)-alpha-D-mannosyl-(1-4)-alpha-D-glucosaminyl}-O-inositol-P-ceramide C (C26) + PAS_chr1-1_0437_GPI_G6_misf_G4  (endoplasmic reticulum)

2347. PAS_chr1-3_0161_GPI_GPI transfer using sugar and lipid dispatched from misfolded GPI protein_GPIR_complex (PAS_chr1-3_0161_GPIRIB_sec_GPIR_complex)
   6-O-2-O-alpha-D-mannosyl-(1-2)-{alpha-D-mannosyl-2-O-((2-aminoethyl)phosphoryl)-(1-2)-alpha-D-mannosyl-(1-6)-2-O-((2-aminoethyl)phosphoryl)-alpha-D-mannosyl-(1-4)-alpha-D-glucosaminyl}-O-inositol-P-ceramide C (C26) + PAS_chr1-3_0161 => H2O + PAS_chr1-3_0161_GPI_G6  (endoplasmic reticulum)

2348. PAS_chr1-3_0161_GPI_G6_ERNG_NG_OSTC_complex ER N-glycosylation (PAS_chr1-3_0161_ERNG_NG_sec_OSTC_complex)
   (Glc)3(GlcNAc)2(Man)9(PP-Dol)1 + PAS_chr1-3_0161_GPI_G6 => Dolichyl phosphate + PAS_chr1-3_0161_GPI_G6_G3M9  (endoplasmic reticulum)

2349. PAS_chr1-3_0161_GPI_G6_ERNG_FLI_NG_Cwh41p_complex ER Glycan trimming I (PAS_chr1-3_0161_ERNG_FLI_NG_sec_Cwh41p_complex)
   H2O + PAS_chr1-3_0161_GPI_G6_G3M9 => D-Glucose + PAS_chr1-3_0161_GPI_G6_G2M9  (endoplasmic reticulum)

2350. PAS_chr1-3_0161_GPI_G6_ERNG_FLII_NG_Rot2p_complex ER Glycan trimming II (PAS_chr1-3_0161_ERNG_FLII_NG_sec_Rot2p_complex)
   H2O + PAS_chr1-3_0161_GPI_G6_G2M9 => D-Glucose + PAS_chr1-3_0161_GPI_G6_G1M9  (endoplasmic reticulum)

2351. PAS_chr1-3_0161_GPI_G6_ERNG_FLIII_NG_Rot2p_complex ER Glycan trimming III (PAS_chr1-3_0161_ERNG_FLIII_NG_sec_Rot2p_complex)
   H2O + PAS_chr1-3_0161_GPI_G6_G1M9 => D-Glucose + PAS_chr1-3_0161_GPI_G6_M9  (endoplasmic reticulum)

2352. PAS_chr1-3_0161_GPI_G6_ERNG_FLIV_NG_Mns1p_complex ER demanosylation I (PAS_chr1-3_0161_ERNG_FLIV_NG_sec_Mns1p_complex)
   H2O + PAS_chr1-3_0161_GPI_G6_M9 => D-Mannose + PAS_chr1-3_0161_GPI_G6_M8  (endoplasmic reticulum)

2353. PAS_chr1-3_0161_GPI_G6_M8_COPII_GPI_ERGL1C_sec_Sec12p_Sar1p_Sec23p_Sec24p_Emp24p_Erp1p_Erp2p_Erv25p_Bos1p_Bet1p_complex Pre budding complex forming for GPI-anchored proteins (PAS_chr1-3_0161_COPII_GPI_ERGL1C_sec_Sec12p_Sar1p_Sec23p_Sec24p_Emp24p_Erp1p_Erp2p_Erv25p_Bos1p_Bet1p_complex)
   H2O + GTP + PAS_chr1-3_0161_GPI_G6_M8 => Phosphate + H+ + GDP + PAS_chr1-3_0161_GPI_G6_M8_GPI_G1_COP  (endoplasmic reticulum)

2354. PAS_chr1-3_0161_GPI_G6_M8_COPII_GPI_ERGL1C_sec_Sec12p_Sar1p_Shl23p_Lst1p_Emp24p_Erp1p_Erp2p_Erv25p_Bos1p_Bet1p_complex Pre budding complex forming for GPI-anchored proteins (PAS_chr1-3_0161_COPII_GPI_ERGL1C_sec_Sec12p_Sar1p_Shl23p_Lst1p_Emp24p_Erp1p_Erp2p_Erv25p_Bos1p_Bet1p_complex)
   H2O + GTP + PAS_chr1-3_0161_GPI_G6_M8 => Phosphate + H+ + GDP + PAS_chr1-3_0161_GPI_G6_M8_GPI_G1_COP  (endoplasmic reticulum)

2355. PAS chr1-3 0161 GPI G6 M9 ERAD misfold sec Kar2p complex (PAS_chr1-3_0161_misfold_ERAD_sec_Kar2p_complex)
   3 ATP + 3 H2O + PAS_chr1-3_0161_GPI_G6_M9 => 3 ADP + 3 Phosphate + 3 H+ + PAS_chr1-3_0161_GPI_G6_M9_misf  (endoplasmic reticulum)

2356. PAS chr1-3 0161 GPI G6 M9 ERAD2B (PAS_chr1-3_0161_ERAD2B)
   PAS_chr1-3_0161_GPI_G6_M9_misf => PAS_chr1-3_0161_GPI_G6_M9_misf_G1  (endoplasmic reticulum)

2357. PAS_chr1-3_0161_GPI_G6_M9_ER demanosylation_s_ERAD3A_sec_Mns1p_complex (PAS_chr1-3_0161_ERAD3A_sec_Mns1p_complex)
   H2O + PAS_chr1-3_0161_GPI_G6_M9_misf_G1 => D-Mannose + PAS_chr1-3_0161_GPI_G6_M9_misf_G2  (endoplasmic reticulum)

2358. PAS_chr1-3_0161_GPI_G6_M9_ERNG_FL_NG_Htm1p_Pdi1P complex ER demanosylation (PAS_chr1-3_0161_ERAD4A_sec_Mnl1p_Pdi1p_complex)
   H2O + PAS_chr1-3_0161_GPI_G6_M9_misf_G2 => D-Mannose + PAS_chr1-3_0161_GPI_G6_M9_misf_G3  (endoplasmic reticulum)

2359. PAS chr1-3 0161 GPI G6 M9 GPImisfoldII (PAS_chr1-3_0161_ERAD5A)
   H2O + PAS_chr1-3_0161_GPI_G6_M9_misf_G3 => 6-O-2-O-alpha-D-mannosyl-(1-2)-{alpha-D-mannosyl-2-O-((2-aminoethyl)phosphoryl)-(1-2)-alpha-D-mannosyl-(1-6)-2-O-((2-aminoethyl)phosphoryl)-alpha-D-mannosyl-(1-4)-alpha-D-glucosaminyl}-O-inositol-P-ceramide C (C26) + PAS_chr1-3_0161_GPI_G6_M9_misf_G4  (endoplasmic reticulum)

2360. PAS_chr1-3_0209_GPI_GPI transfer using sugar and lipid dispatched from misfolded GPI protein_GPIR_complex (PAS_chr1-3_0209_GPIRIB_sec_GPIR_complex)
   6-O-2-O-alpha-D-mannosyl-(1-2)-{alpha-D-mannosyl-2-O-((2-aminoethyl)phosphoryl)-(1-2)-alpha-D-mannosyl-(1-6)-2-O-((2-aminoethyl)phosphoryl)-alpha-D-mannosyl-(1-4)-alpha-D-glucosaminyl}-O-inositol-P-ceramide C (C26) + PAS_chr1-3_0209 => H2O + PAS_chr1-3_0209_GPI_G6  (endoplasmic reticulum)

2361. PAS chr1-3 0209 GPI G6 ERAD misfold sec Kar2p complex (PAS_chr1-3_0209_misfold_ERAD_sec_Kar2p_complex)
   7 ATP + 7 H2O + PAS_chr1-3_0209_GPI_G6 => 7 ADP + 7 Phosphate + 7 H+ + PAS_chr1-3_0209_GPI_G6_misf  (endoplasmic reticulum)

2362. PAS chr1-3 0209 GPI G6 ERAD2B (PAS_chr1-3_0209_ERAD2B)
   PAS_chr1-3_0209_GPI_G6_misf => PAS_chr1-3_0209_GPI_G6_misf_G1  (endoplasmic reticulum)

2363. PAS_chr1-3_0209_GPI_G6_ER no real function3 (PAS_chr1-3_0209_ERAD3B)
   PAS_chr1-3_0209_GPI_G6_misf_G1 => PAS_chr1-3_0209_GPI_G6_misf_G2  (endoplasmic reticulum)

2364. PAS_chr1-3_0209_GPI_G6_ER no real function4 (PAS_chr1-3_0209_ERAD4B)
   PAS_chr1-3_0209_GPI_G6_misf_G2 => PAS_chr1-3_0209_GPI_G6_misf_G3  (endoplasmic reticulum)

2365. PAS chr1-3 0209 GPI G6 GPImisfoldII (PAS_chr1-3_0209_ERAD5A)
   H2O + PAS_chr1-3_0209_GPI_G6_misf_G3 => 6-O-2-O-alpha-D-mannosyl-(1-2)-{alpha-D-mannosyl-2-O-((2-aminoethyl)phosphoryl)-(1-2)-alpha-D-mannosyl-(1-6)-2-O-((2-aminoethyl)phosphoryl)-alpha-D-mannosyl-(1-4)-alpha-D-glucosaminyl}-O-inositol-P-ceramide C (C26) + PAS_chr1-3_0209_GPI_G6_misf_G4  (endoplasmic reticulum)

2366. PAS_chr2-2_0350_GPI_GPI transfer using sugar and lipid dispatched from misfolded GPI protein_GPIR_complex (PAS_chr2-2_0350_GPIRIB_sec_GPIR_complex)
   6-O-2-O-alpha-D-mannosyl-(1-2)-{alpha-D-mannosyl-2-O-((2-aminoethyl)phosphoryl)-(1-2)-alpha-D-mannosyl-(1-6)-2-O-((2-aminoethyl)phosphoryl)-alpha-D-mannosyl-(1-4)-alpha-D-glucosaminyl}-O-inositol-P-ceramide C (C26) + PAS_chr2-2_0350 => H2O + PAS_chr2-2_0350_GPI_G6  (endoplasmic reticulum)

2367. PAS_chr2-2_0350_GPI_G6_OG_EROG_Pmt2p_Pmt5p_Pmt1p_Pmt6p_Pmt4p_complex ER O-glycosylation (PAS_chr2-2_0350_OG_EROG_sec_Pmt2p_Pmt5p_Pmt1p_Pmt6p_Pmt4p_complex)
   Dolichyl phosphate D-mannose + PAS_chr2-2_0350_GPI_G6 => Dolichyl phosphate + PAS_chr2-2_0350_GPI_G6_OG_M1  (endoplasmic reticulum)

2368. PAS chr2-2 0350 GPI G6 OG M1 ERAD misfold sec Kar2p complex (PAS_chr2-2_0350_misfold_ERAD_sec_Kar2p_complex)
   7 ATP + 7 H2O + PAS_chr2-2_0350_GPI_G6_OG_M1 => 7 ADP + 7 Phosphate + 7 H+ + PAS_chr2-2_0350_GPI_G6_OG_M1_misf  (endoplasmic reticulum)

2369. PAS chr2-2 0350 GPI G6 OG M1 ERAD2B (PAS_chr2-2_0350_ERAD2B)
   PAS_chr2-2_0350_GPI_G6_OG_M1_misf => PAS_chr2-2_0350_GPI_G6_OG_M1_misf_G1  (endoplasmic reticulum)

2370. PAS_chr2-2_0350_GPI_G6_OG_M1_ER no real function3 (PAS_chr2-2_0350_ERAD3B)
   PAS_chr2-2_0350_GPI_G6_OG_M1_misf_G1 => PAS_chr2-2_0350_GPI_G6_OG_M1_misf_G2  (endoplasmic reticulum)

2371. PAS_chr2-2_0350_GPI_G6_OG_M1_ER no real function4 (PAS_chr2-2_0350_ERAD4B)
   PAS_chr2-2_0350_GPI_G6_OG_M1_misf_G2 => PAS_chr2-2_0350_GPI_G6_OG_M1_misf_G3  (endoplasmic reticulum)

2372. PAS chr2-2 0350 GPI G6 OG M1 GPImisfoldII (PAS_chr2-2_0350_ERAD5A)
   H2O + PAS_chr2-2_0350_GPI_G6_OG_M1_misf_G3 => 6-O-2-O-alpha-D-mannosyl-(1-2)-{alpha-D-mannosyl-2-O-((2-aminoethyl)phosphoryl)-(1-2)-alpha-D-mannosyl-(1-6)-2-O-((2-aminoethyl)phosphoryl)-alpha-D-mannosyl-(1-4)-alpha-D-glucosaminyl}-O-inositol-P-ceramide C (C26) + PAS_chr2-2_0350_GPI_G6_OG_M1_misf_G4  (endoplasmic reticulum)

2373. PAS_chr4_0261_GPI_GPI transfer using sugar and lipid dispatched from misfolded GPI protein_GPIR_complex (PAS_chr4_0261_GPIRIB_sec_GPIR_complex)
   6-O-2-O-alpha-D-mannosyl-(1-2)-{alpha-D-mannosyl-2-O-((2-aminoethyl)phosphoryl)-(1-2)-alpha-D-mannosyl-(1-6)-2-O-((2-aminoethyl)phosphoryl)-alpha-D-mannosyl-(1-4)-alpha-D-glucosaminyl}-O-inositol-P-ceramide C (C26) + PAS_chr4_0261 => H2O + PAS_chr4_0261_GPI_G6  (endoplasmic reticulum)

2374. PAS_chr4_0261_GPI_G6_ERNG_NG_OSTC_complex ER N-glycosylation (PAS_chr4_0261_ERNG_NG_sec_OSTC_complex)
   (Glc)3(GlcNAc)2(Man)9(PP-Dol)1 + PAS_chr4_0261_GPI_G6 => Dolichyl phosphate + PAS_chr4_0261_GPI_G6_G3M9  (endoplasmic reticulum)

2375. PAS_chr4_0261_GPI_G6_ERNG_FLI_NG_Cwh41p_complex ER Glycan trimming I (PAS_chr4_0261_ERNG_FLI_NG_sec_Cwh41p_complex)
   H2O + PAS_chr4_0261_GPI_G6_G3M9 => D-Glucose + PAS_chr4_0261_GPI_G6_G2M9  (endoplasmic reticulum)

2376. PAS_chr4_0261_GPI_G6_ERNG_FLII_NG_Rot2p_complex ER Glycan trimming II (PAS_chr4_0261_ERNG_FLII_NG_sec_Rot2p_complex)
   H2O + PAS_chr4_0261_GPI_G6_G2M9 => D-Glucose + PAS_chr4_0261_GPI_G6_G1M9  (endoplasmic reticulum)

2377. PAS_chr4_0261_GPI_G6_ERNG_FLIII_NG_Rot2p_complex ER Glycan trimming III (PAS_chr4_0261_ERNG_FLIII_NG_sec_Rot2p_complex)
   H2O + PAS_chr4_0261_GPI_G6_G1M9 => D-Glucose + PAS_chr4_0261_GPI_G6_M9  (endoplasmic reticulum)

2378. PAS_chr4_0261_GPI_G6_ERNG_FLIV_NG_Mns1p_complex ER demanosylation I (PAS_chr4_0261_ERNG_FLIV_NG_sec_Mns1p_complex)
   H2O + PAS_chr4_0261_GPI_G6_M9 => D-Mannose + PAS_chr4_0261_GPI_G6_M8  (endoplasmic reticulum)

2379. PAS_chr4_0261_GPI_G6_M8_COPII_GPI_ERGL1C_sec_Sec12p_Sar1p_Sec23p_Sec24p_Emp24p_Erp1p_Erp2p_Erv25p_Bos1p_Bet1p_complex Pre budding complex forming for GPI-anchored proteins (PAS_chr4_0261_COPII_GPI_ERGL1C_sec_Sec12p_Sar1p_Sec23p_Sec24p_Emp24p_Erp1p_Erp2p_Erv25p_Bos1p_Bet1p_complex)
   H2O + GTP + PAS_chr4_0261_GPI_G6_M8 => Phosphate + H+ + GDP + PAS_chr4_0261_GPI_G6_M8_GPI_G1_COP  (endoplasmic reticulum)

2380. PAS_chr4_0261_GPI_G6_M8_COPII_GPI_ERGL1C_sec_Sec12p_Sar1p_Shl23p_Lst1p_Emp24p_Erp1p_Erp2p_Erv25p_Bos1p_Bet1p_complex Pre budding complex forming for GPI-anchored proteins (PAS_chr4_0261_COPII_GPI_ERGL1C_sec_Sec12p_Sar1p_Shl23p_Lst1p_Emp24p_Erp1p_Erp2p_Erv25p_Bos1p_Bet1p_complex)
   H2O + GTP + PAS_chr4_0261_GPI_G6_M8 => Phosphate + H+ + GDP + PAS_chr4_0261_GPI_G6_M8_GPI_G1_COP  (endoplasmic reticulum)

2381. PAS chr4 0261 GPI G6 M9 ERAD misfold sec Kar2p complex (PAS_chr4_0261_misfold_ERAD_sec_Kar2p_complex)
   10 ATP + 10 H2O + PAS_chr4_0261_GPI_G6_M9 => 10 ADP + 10 Phosphate + 10 H+ + PAS_chr4_0261_GPI_G6_M9_misf  (endoplasmic reticulum)

2382. PAS chr4 0261 GPI G6 M9 ERAD2B (PAS_chr4_0261_ERAD2B)
   PAS_chr4_0261_GPI_G6_M9_misf => PAS_chr4_0261_GPI_G6_M9_misf_G1  (endoplasmic reticulum)

2383. PAS_chr4_0261_GPI_G6_M9_ER demanosylation_s_ERAD3A_sec_Mns1p_complex (PAS_chr4_0261_ERAD3A_sec_Mns1p_complex)
   H2O + PAS_chr4_0261_GPI_G6_M9_misf_G1 => D-Mannose + PAS_chr4_0261_GPI_G6_M9_misf_G2  (endoplasmic reticulum)

2384. PAS_chr4_0261_GPI_G6_M9_ERNG_FL_NG_Htm1p_Pdi1P complex ER demanosylation (PAS_chr4_0261_ERAD4A_sec_Mnl1p_Pdi1p_complex)
   H2O + PAS_chr4_0261_GPI_G6_M9_misf_G2 => D-Mannose + PAS_chr4_0261_GPI_G6_M9_misf_G3  (endoplasmic reticulum)

2385. PAS chr4 0261 GPI G6 M9 GPImisfoldII (PAS_chr4_0261_ERAD5A)
   H2O + PAS_chr4_0261_GPI_G6_M9_misf_G3 => 6-O-2-O-alpha-D-mannosyl-(1-2)-{alpha-D-mannosyl-2-O-((2-aminoethyl)phosphoryl)-(1-2)-alpha-D-mannosyl-(1-6)-2-O-((2-aminoethyl)phosphoryl)-alpha-D-mannosyl-(1-4)-alpha-D-glucosaminyl}-O-inositol-P-ceramide C (C26) + PAS_chr4_0261_GPI_G6_M9_misf_G4  (endoplasmic reticulum)

2386. dummyER_DSB_GPI_GPI transfer using sugar and lipid dispatched from misfolded GPI protein_GPIR_complex (dummyER_GPIRIB_sec_GPIR_complex)
   0.00866663 6-O-2-O-alpha-D-mannosyl-(1-2)-{alpha-D-mannosyl-2-O-((2-aminoethyl)phosphoryl)-(1-2)-alpha-D-mannosyl-(1-6)-2-O-((2-aminoethyl)phosphoryl)-alpha-D-mannosyl-(1-4)-alpha-D-glucosaminyl}-O-inositol-P-ceramide C (C26) + dummyER_DSB => 0.00866663 H2O + dummyER_DSB_GPI_G6  (endoplasmic reticulum)

2387. dummyER_DSB_GPI_G6_OG_EROG_Pmt2p_Pmt5p_Pmt1p_Pmt6p_Pmt4p_complex ER O-glycosylation (dummyER_OG_EROG_sec_Pmt2p_Pmt5p_Pmt1p_Pmt6p_Pmt4p_complex)
   0.0544877 Dolichyl phosphate D-mannose + dummyER_DSB_GPI_G6 => 0.0544877 Dolichyl phosphate + dummyER_DSB_GPI_G6_OG_M1  (endoplasmic reticulum)

2388. dolichyl-phosphate phosphohydrolase (DOLPHer)
   H2O + Dolichyl phosphate => Phosphate + Dolichol  (endoplasmic reticulum)

2389. Phosphatidylinositol glycan (H6MTer_no_2_rvs)
   Dolichyl phosphate + H+ + G00140 => Dolichyl phosphate D-mannose + G00149  (endoplasmic reticulum)
   Genes: PAS_chr3_0882

2390. Dolichyl-phosphate-mannose--protein mannosyltransferase, endoplasmic reticular (dolpmmer_no_1_fwd)
   Dolichyl phosphate D-mannose => Dolichyl phosphate + H+ + Mannan  (endoplasmic reticulum)
   Genes: PAS_chr2-1_0212

2391. Phosphatidylinositol glycan (H6MTer_no_3_rvs)
   Dolichyl phosphate + H+ + G00140 => Dolichyl phosphate D-mannose + G00149  (endoplasmic reticulum)
   Genes: PAS_chr3_0620

2392. Dolichyl-phosphate-mannose--protein mannosyltransferase, endoplasmic reticular (dolpmmer_no_2_fwd)
   Dolichyl phosphate D-mannose => Dolichyl phosphate + H+ + Mannan  (endoplasmic reticulum)
   Genes: PAS_chr4_0777

2393. Phosphatidylinositol glycan (H6MTer_no_4_rvs)
   Dolichyl phosphate + H+ + G00140 => Dolichyl phosphate D-mannose + G00149  (endoplasmic reticulum)
   Genes: PAS_chr3_0999

2394. Dolichyl-phosphate-mannose--protein mannosyltransferase, endoplasmic reticular (dolpmmer_no_3_fwd)
   Dolichyl phosphate D-mannose => Dolichyl phosphate + H+ + Mannan  (endoplasmic reticulum)
   Genes: PAS_chr2-1_0256

2395. Phosphatidylinositol glycan (H6MTer_no_5_rvs)
   Dolichyl phosphate + H+ + G00140 => Dolichyl phosphate D-mannose + G00149  (endoplasmic reticulum)
   Genes: PAS_chr3_0386

2396. Phosphatidylinositol glycan (BMTer_no_1_fwd)
   Dolichyl phosphate D-mannose + G00148 => Dolichyl phosphate + G00149  (endoplasmic reticulum)
   Genes: PAS_chr3_0929

2397. Phosphatidylinositol glycan (H6MTer_no_6_rvs)
   Dolichyl phosphate + H+ + G00140 => Dolichyl phosphate D-mannose + G00149  (endoplasmic reticulum)
   Genes: PAS_chr2-2_0036

2398. Phosphatidylinositol glycan (BMTer_no_2_fwd)
   Dolichyl phosphate D-mannose + G00148 => Dolichyl phosphate + G00149  (endoplasmic reticulum)
   Genes: PAS_chr3_0882

2399. Phosphatidylinositol glycan (H6MTer_no_7_rvs)
   Dolichyl phosphate + H+ + G00140 => Dolichyl phosphate D-mannose + G00149  (endoplasmic reticulum)
   Genes: PAS_chr2-2_0125

2400. Phosphatidylinositol glycan (BMTer_no_3_fwd)
   Dolichyl phosphate D-mannose + G00148 => Dolichyl phosphate + G00149  (endoplasmic reticulum)
   Genes: PAS_chr3_0620

2401. Phosphatidylinositol glycan (H6MTer_no_8_rvs)
   Dolichyl phosphate + H+ + G00140 => Dolichyl phosphate D-mannose + G00149  (endoplasmic reticulum)
   Genes: PAS_chr2-2_0039

2402. Phosphatidylinositol glycan (BMTer_no_4_fwd)
   Dolichyl phosphate D-mannose + G00148 => Dolichyl phosphate + G00149  (endoplasmic reticulum)
   Genes: PAS_chr3_0999

2403. Phosphatidylinositol glycan (H6MTer_no_9_rvs)
   Dolichyl phosphate + H+ + G00140 => Dolichyl phosphate D-mannose + G00149  (endoplasmic reticulum)
   Genes: PAS_chr4_0471

2404. Phosphatidylinositol glycan (BMTer_no_5_fwd)
   Dolichyl phosphate D-mannose + G00148 => Dolichyl phosphate + G00149  (endoplasmic reticulum)
   Genes: PAS_chr3_0386

2405. Phosphatidylinositol glycan (H6MTer_no_10_rvs)
   Dolichyl phosphate + H+ + G00140 => Dolichyl phosphate D-mannose + G00149  (endoplasmic reticulum)
   Genes: PAS_chr4_0451

2406. Phosphatidylinositol glycan (BMTer_no_6_fwd)
   Dolichyl phosphate D-mannose + G00148 => Dolichyl phosphate + G00149  (endoplasmic reticulum)
   Genes: PAS_chr2-2_0036

2407. Phosphatidylinositol glycan (H6MTer_no_11_rvs)
   Dolichyl phosphate + H+ + G00140 => Dolichyl phosphate D-mannose + G00149  (endoplasmic reticulum)
   Genes: PAS_chr2-1_0549

2408. Phosphatidylinositol glycan (BMTer_no_7_fwd)
   Dolichyl phosphate D-mannose + G00148 => Dolichyl phosphate + G00149  (endoplasmic reticulum)
   Genes: PAS_chr2-2_0125

2409. Phosphatidylinositol glycan (H6MTer_no_12_rvs)
   Dolichyl phosphate + H+ + G00140 => Dolichyl phosphate D-mannose + G00149  (endoplasmic reticulum)
   Genes: PAS_chr4_0450

2410. Phosphatidylinositol glycan (BMTer_no_8_fwd)
   Dolichyl phosphate D-mannose + G00148 => Dolichyl phosphate + G00149  (endoplasmic reticulum)
   Genes: PAS_chr2-2_0039

2411. Phosphatidylinositol glycan (H6MTer_no_13_rvs)
   Dolichyl phosphate + H+ + G00140 => Dolichyl phosphate D-mannose + G00149  (endoplasmic reticulum)
   Genes: PAS_chr1-4_0696

2412. Phosphatidylinositol glycan (BMTer_no_9_fwd)
   Dolichyl phosphate D-mannose + G00148 => Dolichyl phosphate + G00149  (endoplasmic reticulum)
   Genes: PAS_chr4_0471

2413. Phosphatidylinositol glycan (H6MTer_no_14_rvs)
   Dolichyl phosphate + H+ + G00140 => Dolichyl phosphate D-mannose + G00149  (endoplasmic reticulum)
   Genes: PAS_chr1-4_0475

2414. Phosphatidylinositol glycan (BMTer_no_10_fwd)
   Dolichyl phosphate D-mannose + G00148 => Dolichyl phosphate + G00149  (endoplasmic reticulum)
   Genes: PAS_chr4_0451

2415. Phosphatidylinositol glycan (H6MTer_no_15_rvs)
   Dolichyl phosphate + H+ + G00140 => Dolichyl phosphate D-mannose + G00149  (endoplasmic reticulum)
   Genes: PAS_chr1-4_0417

2416. Phosphatidylinositol glycan (BMTer_no_11_fwd)
   Dolichyl phosphate D-mannose + G00148 => Dolichyl phosphate + G00149  (endoplasmic reticulum)
   Genes: PAS_chr2-1_0549

2417. dolichyl-phosphate-mannose-protein mannosyltransferase (OGLYCOS_no_1_rvs)
   Dolichyl phosphate + H+ + (Man)1 (Ser/Thr)1 => Dolichyl phosphate D-mannose  (endoplasmic reticulum)
   Genes: PAS_chr2-1_0256

2418. Phosphatidylinositol glycan (BMTer_no_12_fwd)
   Dolichyl phosphate D-mannose + G00148 => Dolichyl phosphate + G00149  (endoplasmic reticulum)
   Genes: PAS_chr4_0450

2419. dolichyl-phosphate-mannose-protein mannosyltransferase (OGLYCOS_no_2_rvs)
   Dolichyl phosphate + H+ + (Man)1 (Ser/Thr)1 => Dolichyl phosphate D-mannose  (endoplasmic reticulum)
   Genes: PAS_chr2-1_0212

2420. Phosphatidylinositol glycan (BMTer_no_13_fwd)
   Dolichyl phosphate D-mannose + G00148 => Dolichyl phosphate + G00149  (endoplasmic reticulum)
   Genes: PAS_chr1-4_0696

2421. dolichyl-phosphate-mannose-protein mannosyltransferase (OGLYCOS_no_3_rvs)
   Dolichyl phosphate + H+ + (Man)1 (Ser/Thr)1 => Dolichyl phosphate D-mannose  (endoplasmic reticulum)
   Genes: PAS_chr4_0777

2422. Phosphatidylinositol glycan (BMTer_no_14_fwd)
   Dolichyl phosphate D-mannose + G00148 => Dolichyl phosphate + G00149  (endoplasmic reticulum)
   Genes: PAS_chr1-4_0475

2423. dolichyl-phosphate-mannose-protein mannosyltransferase (OGLYCOS_no_4_rvs)
   Dolichyl phosphate + H+ + (Man)1 (Ser/Thr)1 => Dolichyl phosphate D-mannose  (endoplasmic reticulum)
   Genes: PAS_chr1-1_0286

2424. Phosphatidylinositol glycan (BMTer_no_15_fwd)
   Dolichyl phosphate D-mannose + G00148 => Dolichyl phosphate + G00149  (endoplasmic reticulum)
   Genes: PAS_chr1-4_0417

2425. H6 phosphoethanolaminyl transferase, endoplasmic reticulum (H6ET3er_no_1_fwd)
   phosphatidylethanolamine, yeast-specific + G00149 => 1,2-Diacylglycerol, yeast-specific + G13044  (endoplasmic reticulum)
   Genes: PAS_chr1-4_0381

2426. H6 phosphoethanolaminyl transferase, endoplasmic reticulum (H6ET3er_no_2_fwd)
   phosphatidylethanolamine, yeast-specific + G00149 => 1,2-Diacylglycerol, yeast-specific + G13044  (endoplasmic reticulum)
   Genes: PAS_chr4_0652

2427. Phosphatidylinositol glycan (H6MTer_no_1_fwd)
   Dolichyl phosphate D-mannose + G00149 => Dolichyl phosphate + H+ + G00140  (endoplasmic reticulum)
   Genes: PAS_chr3_0929

2428. M4C phosphoethanolaminyl transferase, endoplasmic reticulum (M4CET3er_no_1_fwd)
   phosphatidylethanolamine, yeast-specific + G00140 => 1,2-Diacylglycerol, yeast-specific + (GlcN)1 (Ino(acyl)-P)1 (Man)4 (EtN)2 (P)2  (endoplasmic reticulum)
   Genes: PAS_chr1-4_0381

2429. Phosphatidylinositol glycan (H6MTer_no_2_fwd)
   Dolichyl phosphate D-mannose + G00149 => Dolichyl phosphate + H+ + G00140  (endoplasmic reticulum)
   Genes: PAS_chr3_0882

2430. Phosphatidylinositol glycan (H6MTer_no_3_fwd)
   Dolichyl phosphate D-mannose + G00149 => Dolichyl phosphate + H+ + G00140  (endoplasmic reticulum)
   Genes: PAS_chr3_0620

2431. Phosphatidylinositol glycan (H6MTer_no_4_fwd)
   Dolichyl phosphate D-mannose + G00149 => Dolichyl phosphate + H+ + G00140  (endoplasmic reticulum)
   Genes: PAS_chr3_0999

2432. Phosphatidylinositol glycan (H6MTer_no_5_fwd)
   Dolichyl phosphate D-mannose + G00149 => Dolichyl phosphate + H+ + G00140  (endoplasmic reticulum)
   Genes: PAS_chr3_0386

2433. Phosphatidylinositol glycan (H6MTer_no_6_fwd)
   Dolichyl phosphate D-mannose + G00149 => Dolichyl phosphate + H+ + G00140  (endoplasmic reticulum)
   Genes: PAS_chr2-2_0036

2434. Phosphatidylinositol glycan (H6MTer_no_7_fwd)
   Dolichyl phosphate D-mannose + G00149 => Dolichyl phosphate + H+ + G00140  (endoplasmic reticulum)
   Genes: PAS_chr2-2_0125

2435. Phosphatidylinositol glycan (H6MTer_no_8_fwd)
   Dolichyl phosphate D-mannose + G00149 => Dolichyl phosphate + H+ + G00140  (endoplasmic reticulum)
   Genes: PAS_chr2-2_0039

2436. Phosphatidylinositol glycan (H6MTer_no_9_fwd)
   Dolichyl phosphate D-mannose + G00149 => Dolichyl phosphate + H+ + G00140  (endoplasmic reticulum)
   Genes: PAS_chr4_0471

2437. Phosphatidylinositol glycan (H6MTer_no_10_fwd)
   Dolichyl phosphate D-mannose + G00149 => Dolichyl phosphate + H+ + G00140  (endoplasmic reticulum)
   Genes: PAS_chr4_0451

2438. Phosphatidylinositol glycan (H6MTer_no_11_fwd)
   Dolichyl phosphate D-mannose + G00149 => Dolichyl phosphate + H+ + G00140  (endoplasmic reticulum)
   Genes: PAS_chr2-1_0549

2439. Phosphatidylinositol glycan (H6MTer_no_12_fwd)
   Dolichyl phosphate D-mannose + G00149 => Dolichyl phosphate + H+ + G00140  (endoplasmic reticulum)
   Genes: PAS_chr4_0450

2440. Phosphatidylinositol glycan (H6MTer_no_13_fwd)
   Dolichyl phosphate D-mannose + G00149 => Dolichyl phosphate + H+ + G00140  (endoplasmic reticulum)
   Genes: PAS_chr1-4_0696

2441. Phosphatidylinositol glycan (H6MTer_no_14_fwd)
   Dolichyl phosphate D-mannose + G00149 => Dolichyl phosphate + H+ + G00140  (endoplasmic reticulum)
   Genes: PAS_chr1-4_0475

2442. Phosphatidylinositol glycan (H6MTer_no_15_fwd)
   Dolichyl phosphate D-mannose + G00149 => Dolichyl phosphate + H+ + G00140  (endoplasmic reticulum)
   Genes: PAS_chr1-4_0417

2443. ALG3 (DOLPMT1_no_1_fwd)
   Dolichyl phosphate D-mannose + (alpha-D-Mannosyl)4-beta-D-mannosyl-diacetylchitobiosyldiphosphodolichol => Dolichyl phosphate + H+ + (GlcNAc)2(Man)6(PP-Dol)1  (endoplasmic reticulum)
   Genes: PAS_chr4_0712

2444. ALG9 (DOLPMT2_no_1_fwd)
   Dolichyl phosphate D-mannose + (GlcNAc)2(Man)6(PP-Dol)1 => Dolichyl phosphate + H+ + (GlcNAc)2(Man)7(PP-Dol)1  (endoplasmic reticulum)
   Genes: PAS_chr2-2_0036

2445. ALG12 (DOLPMT3_no_1_fwd)
   Dolichyl phosphate D-mannose + (GlcNAc)2(Man)7(PP-Dol)1 => Dolichyl phosphate + H+ + (GlcNAc)2(Man)8(PP-Dol)1  (endoplasmic reticulum)
   Genes: PAS_chr4_0544

2446. ALG9 (DOLPMT4_no_1_fwd)
   Dolichyl phosphate D-mannose + (GlcNAc)2(Man)8(PP-Dol)1 => Dolichyl phosphate + H+ + (GlcNAc)2(Man)9(PP-Dol)1  (endoplasmic reticulum)
   Genes: PAS_chr2-2_0036

2447. ALG6 (DOLPGT1_no_1_fwd)
   Dolichyl beta-D-glucosyl phosphate + (GlcNAc)2(Man)9(PP-Dol)1 => Dolichyl phosphate + H+ + (Glc)1(GlcNAc)2(Man)9(PP-Dol)1  (endoplasmic reticulum)
   Genes: PAS_chr2-1_0549

2448. ALG8 (DOLPGT2_no_1_fwd)
   Dolichyl beta-D-glucosyl phosphate + (Glc)1(GlcNAc)2(Man)9(PP-Dol)1 => Dolichyl phosphate + H+ + (Glc)2(GlcNAc)2(Man)9(PP-Dol)1  (endoplasmic reticulum)
   Genes: PAS_chr3_0999

2449. ALG10 (DOLPGT3_no_1_fwd)
   Dolichyl beta-D-glucosyl phosphate + (Glc)2(GlcNAc)2(Man)9(PP-Dol)1 => Dolichyl phosphate + H+ + (Glc)3(GlcNAc)2(Man)9(PP-Dol)1  (endoplasmic reticulum)
   Genes: PAS_chr1-4_0475

2450. STT (DOLASNT_no_1_fwd)
   (Glc)3(GlcNAc)2(Man)9(PP-Dol)1 => Dolichyl diphosphate + (Glc)3(GlcNAc)2(Man)9(Asn)1  (endoplasmic reticulum)
   Genes: PAS_chr1-4_0685 and PAS_chr2-1_0423 and PAS_chr1-3_0248 and PAS_chr2-2_0346 and PAS_chr3_0741 and PAS_chr3_1142 and PAS_chr4_0610

2451. Dolichyl-diphosphate phosphohydrolase (DOLPPP_no_1_fwd)
   H2O + Dolichyl diphosphate => Phosphate + Dolichyl phosphate + H+  (endoplasmic reticulum)
   Genes: PAS_chr4_0264

2452. mannosyl-oligosaccharide glucosidase, endoplasmic reticulum (MG1er_no_1_fwd)
   H2O + (Glc)3(GlcNAc)2(Man)9(Asn)1 => D-Glucose + (Glc)2(GlcNAc)2(Man)9(Asn)1  (endoplasmic reticulum)
   Genes: PAS_chr1-1_0215

2453. mannosyl-oligosaccharide glucosidase, endoplasmic reticulum (MG2er_no_1_fwd)
   H2O + (Glc)2(GlcNAc)2(Man)9(Asn)1 => D-Glucose + (Glc)1(GlcNAc)2(Man)9(Asn)1  (endoplasmic reticulum)
   Genes: PAS_chr2-1_0778

2454. mannosyl-oligosaccharide glucosidase, endoplasmic reticulum (MG3er_no_1_fwd)
   H2O + (Glc)1(GlcNAc)2(Man)9(Asn)1 => D-Glucose + (GlcNAc)2(Man)9(Asn)1  (endoplasmic reticulum)
   Genes: PAS_chr2-1_0778

2455. mannosyl-oligosaccharide 1,2-alpha-mannosidase, endoplasmic reticulum (MM8Ber_no_1_fwd)
   H2O + (GlcNAc)2(Man)9(Asn)1 => D-Mannose + G10694  (endoplasmic reticulum)
   Genes: PAS_chr2-1_0753

2456. mannosyl-oligosaccharide 1,2-alpha-mannosidase, endoplasmic reticulum (MM8Ber_no_2_fwd)
   H2O + (GlcNAc)2(Man)9(Asn)1 => D-Mannose + G10694  (endoplasmic reticulum)
   Genes: PAS_chr3_0891

2457. PAS_FragB_0040_OG_M1_ERNG_NG_OSTC_complex ER N-glycosylation (PAS_FragB_0040_ERNG_NG_sec_OSTC_complex)
   (Glc)3(GlcNAc)2(Man)9(PP-Dol)1 + PAS_FragB_0040_OG_M1 => Dolichyl phosphate + PAS_FragB_0040_OG_M1_G3M9  (endoplasmic reticulum)

2458. PAS_FragB_0040_OG_M1_ERNG_FLI_NG_Cwh41p_complex ER Glycan trimming I (PAS_FragB_0040_ERNG_FLI_NG_sec_Cwh41p_complex)
   H2O + PAS_FragB_0040_OG_M1_G3M9 => D-Glucose + PAS_FragB_0040_OG_M1_G2M9  (endoplasmic reticulum)

2459. PAS_FragB_0040_OG_M1_ERNG_FLII_NG_Rot2p_complex ER Glycan trimming II (PAS_FragB_0040_ERNG_FLII_NG_sec_Rot2p_complex)
   H2O + PAS_FragB_0040_OG_M1_G2M9 => D-Glucose + PAS_FragB_0040_OG_M1_G1M9  (endoplasmic reticulum)

2460. PAS_FragB_0040_OG_M1_ERNG_FLIII_NG_Rot2p_complex ER Glycan trimming III (PAS_FragB_0040_ERNG_FLIII_NG_sec_Rot2p_complex)
   H2O + PAS_FragB_0040_OG_M1_G1M9 => D-Glucose + PAS_FragB_0040_OG_M1_M9  (endoplasmic reticulum)

2461. PAS_FragB_0040_OG_M1_ERNG_FLIV_NG_Mns1p_complex ER demanosylation I (PAS_FragB_0040_ERNG_FLIV_NG_sec_Mns1p_complex)
   H2O + PAS_FragB_0040_OG_M1_M9 => D-Mannose + PAS_FragB_0040_OG_M1_M8  (endoplasmic reticulum)

2462. PAS_FragB_0040_OG_M1_M8_s_COPII_normal_ERGL1A_sec_Sec12p_Sar1p_Sec23p_Sec24p_Erv29p_Bet1p_Bos1p_complex Pre budding complex forming for soluble proteins (PAS_FragB_0040_COPII_normal_ERGL1A_sec_Sec12p_Sar1p_Sec23p_Sec24p_Erv29p_Bet1p_Bos1p_complex)
   H2O + GTP + PAS_FragB_0040_OG_M1_M8 => Phosphate + H+ + GDP + PAS_FragB_0040_OG_M1_M8_COP_coated  (endoplasmic reticulum)